One subsystem of AGORA2 Escherichia coli 3 2608, a genome-scale metabolic model of Escherichia coli 3 2608, version 2.01: 21 reactions and 14 genes.

1. adenosylcobinamide amidohydrolase, EC 3.5.1.90
   adenosyl-cobyric acid + 1-Aminopropan-2-ol <-> Adenosyl cobinamide + H2O  (cytosol)
   Genes: WP_001382105.1

2. Adenosyl cobinamide kinase, EC 2.7.1.156
   Adenosyl cobinamide + ATP -> Adenosyl cobinamide phosphate + ADP + H+  (cytosol)
   Genes: EC32608_RS18450 or (WP_000951781.1 or EC32608_RS05195)

3. Adenosyl cobinamide phosphate guanyltransferase, EC 2.7.1.156
   Adenosyl cobinamide phosphate + GTP + H+ -> Adenosine-GDP-cobinamide + Diphosphate  (cytosol)
   Genes: 869679.4.1560_35.peg

4. Adenosylcobalamin 5-phosphate synthase, EC 3.1.3.73
   Adenosine-GDP-cobinamide + N1-(alpha-D-ribosyl)-5,6-dimethylbenzimidazole -> Adenosylcobalamin + GMP + H+  (cytosol)
   Genes: 869679.4.1559_37.peg

5. cob(I)alamin adenosyltransferase, EC 2.5.1.17
   ATP + Cob(I)alamin + H+ <-> Adenosylcobalamin + triphosphate(5-)  (cytosol)

6. Cobinamide adenyltransferase, EC 2.5.1.17
   ATP + Cobinamide + H+ <-> Adenosyl cobinamide + triphosphate(5-)  (cytosol)
   Genes: EC32608_RS22375

7. Adenosyl cobinamide kinase (GTP), EC 2.7.1.156
   Adenosyl cobinamide + GTP -> Adenosyl cobinamide phosphate + GDP + H+  (cytosol)
   Genes: EC32608_RS18450 or (WP_000951781.1 or EC32608_RS05195)

8. adenosylcobinamide-phosphate synthase, EC 6.3.1.10
   adenosyl-cobyric acid + 1-Aminopropan-2-ol + ATP -> Adenosyl cobinamide + ADP + H+ + phosphate  (cytosol)
   Genes: 869679.4.210.peg

9. adenosylcobinamide-phosphate synthase, EC 6.3.1.10
   adenosyl-cobyric acid + D-1-Aminopropan-2-ol O-phosphate + ATP -> Adenosyl cobinamide phosphate + ADP + H+ + phosphate  (cytosol)
   Genes: 869679.4.210.peg

10. precorrin-4 C11-methyltransferase, EC 2.1.1.133
   S-Adenosyl-L-methionine + cobalt-precorrin 4 -> S-Adenosyl-L-homocysteine + cobalt-precorrin 5 + H+  (cytosol)

11. S adenosyl L methionine precorrin 1 C methyltransferase
   S-Adenosyl-L-methionine + Precorrin 1 <-> S-Adenosyl-L-homocysteine + dihydrosirohydrochlorin  (cytosol)
   Genes: EC32608_RS11060

12. S adenosyl L methionine uroporphyrinogen III C methyltransferase
   S-Adenosyl-L-methionine + Uroporphyrinogen III <-> S-Adenosyl-L-homocysteine + H+ + Precorrin 1  (cytosol)
   Genes: EC32608_RS11060

13. sirohydrochlorin dehydrogenase (NAD), EC 1.3.1.76, 2.1.1.107
   dihydrosirohydrochlorin + NAD+ -> H+ + NADH + sirohydrochlorin  (cytosol)
   Genes: 869679.4.3160_1_2.peg or 869679.4.3160_1_2.peg

14. sirohydrochlorin ferrochelatase, EC 2.1.1.107, 1.3.1.76, 4.99.1.4
   Fe2+ + sirohydrochlorin -> 3 H+ + Siroheme  (cytosol)
   Genes: EC32608_RS11060

15. precorrin-5 C1-methyltransferase, EC 2.1.1.-
   S-Adenosyl-L-methionine + cobalt-precorrin 5 + H2O -> Acetaldehyde + S-Adenosyl-L-homocysteine + cobalt-precorrin 6 + H+  (cytosol)

16. Oxygen Independent coproporphyrinogen-III oxidase, EC 1.3.99.22
   2 S-Adenosyl-L-methionine + Coproporphyrinogen III -> 2 CO2 + 2 5-Deoxyadenosine + 2 L-methionine + Protoporphyrinogen IX  (cytosol)
   Genes: EC32608_RS08500

17. protoporphyrinogen oxidase (anaerobic), EC 1.3.3.4
   3 Fumarate + Protoporphyrinogen IX -> Protoporphyrin + 3 Succinate  (cytosol)
   Genes: EC32608_RS08580

18. cob(II)yrinic acid a,c-diamide reductase, EC 1.16.8.1
   2 Cob(II)yrinate a,c diamide + NADH -> 2 Cob(I)yrinate a,c diamide + H+ + NAD+  (cytosol)

19. cob(I)yrinic acid a,c-diamide adenosyltransferase, EC 2.5.1.17
   ATP + Cob(I)yrinate a,c diamide + H+ -> Adenosyl cobyrinate diamide + triphosphate(5-)  (cytosol)
   Genes: 869679.4.696_29.peg

20. L threonine kinase, EC 2.7.1.177
   ATP + L-threonine -> ADP + H+ + L-Threonine O-3-phosphate  (cytosol)

21. alpha-ribazole 5-phosphate phosphatase, EC 3.1.3.-
   N1-(5-Phospho-alpha-D-ribosyl)-5,6-dimethylbenzimidazole + H2O -> phosphate + N1-(alpha-D-ribosyl)-5,6-dimethylbenzimidazole  (cytosol)
   Genes: EC32608_RS02330

Subsystem: Vitamin B12 metabolism